iCN718 strain model 470.1294: Tryptophan metabolism
Organism: Acinetobacter baumannii strain 470.1294
11 reactions and 16 genes.

1. Tryptophanyl-tRNA synthetase (TRPTRS), EC 6.1.1.2
   ATP C10H12N5O13P3 + TRNA(Trp) + L-Tryptophan => AMP C10H12N5O7P + Diphosphate + L-Tryptophanyl-tRNA(Trp)  (cytosol)
   Genes: ABAYE0788

2. Amidase (AMID3), EC 3.5.1.4
   H2O + Indole 3 acetamide C10H10N2O <=> Indole 3 acetate C10H8NO2 + Ammonium  (cytosol)
   Genes: ABAYE1700

3. L-Formylkynurenine hydrolase (LFORKYNHYD), EC 3.7.1.3
   L Formylkynurenine C11H12N2O4 + H2O <=> L-Alanine + H+ + N-Formylanthranilate  (cytosol)
   Genes: ABAYE1599

4. Kynureninase (KYN), EC 3.7.1.3
   L Kynurenine C10H12N2O3 + H2O <=> L-Alanine + Anthranilate + H+  (cytosol)
   Genes: ABAYE1599

5. 3 Hydroxy L kynurenine hydrolase (HKYNH), EC 3.7.1.3
   H2O + 3 Hydroxy L kynurenine C10H12N2O4 <=> 3 Hydroxyanthranilate C7H7NO3 + L-Alanine  (cytosol)
   Genes: ABAYE1599

6. CTLSE
   2 3 Hydroxyanthranilate C7H7NO3 + 2 O2 => Cinnavalinante + 2 Hydrogen peroxide  (cytosol)
   Genes: ABAYE2270 or ABAYE2342 or ABAYE3366

7. Indole 3 pyruvate decarboxylase (INDPYRD), EC 4.1.1.43, 4.1.1.74
   H+ + Indolepyruvate C11H8NO3 <=> CO2 + Indole 3 acetaldehyde C10H9NO  (cytosol)
   Genes: ABAYE1030

8. Aldehyde dehydrogenase (indole-3-acetaldehyde, NAD) (ALDD20x), EC 1.2.1.3
   H2O + Indole 3 acetaldehyde C10H9NO + Nicotinamide adenine dinucleotide => 2 H+ + Indole 3 acetate C10H8NO2 + Nicotinamide adenine dinucleotide - reduced  (cytosol)
   Genes: ABAYE1028 or ABAYE1460 or ABAYE2837

9. Aldehyde dehydrogenase  indole 3 acetaldehyde  NADP (ALDD20y), EC 1.2.1.5
   H2O + Indole 3 acetaldehyde C10H9NO + Nicotinamide adenine dinucleotide phosphate => 2 H+ + Indole 3 acetate C10H8NO2 + Nicotinamide adenine dinucleotide phosphate - reduced  (cytosol)
   Genes: ABAYE1028 or ABAYE1460 or ABAYE2837

10. ODH2E
   2 Oxoadipate + Coenzyme A + Nicotinamide adenine dinucleotide => CO2 + Glutaryl-CoA mitochondria + Nicotinamide adenine dinucleotide - reduced  (cytosol)
   Genes: ABAYE0780

11. MTFF
   5-Methyltetrahydrofolate + 3-(2-Aminoethyl)-1H-indol-5-ol <=> 5-Formyltetrahydrofolate + H2O + 5-MeOT  (cytosol)
   Genes: ABAYE0624 or ABAYE2481 or ABAYE2566 or ABAYE2771 or ABAYE2871

Genes: ABAYE0788, ABAYE1028, ABAYE1460, ABAYE2837, ABAYE1700, ABAYE1599, ABAYE1030, ABAYE2270, ABAYE2342, ABAYE3366, ABAYE0780, ABAYE0624, ABAYE2481, ABAYE2566, ABAYE2771, ABAYE2871